Sulfur metabolism in Saccharomyces cerevisiae S288C
Subsystem of Model Exported from COBRA Toolbox (hongzhonglu/yeast_GEM_multi_omics_analysis), a genome-scale metabolic model of Saccharomyces cerevisiae S288C. It holds 13 reactions and 12 genes.

- hydrogen cyanide + thiosulfate <=> 2 H+ + sulphite + thiocyanate in the cytoplasm. thiosulfate:cyanide sulfurtranserase, encoded by TUM1 or RDL1 or RDL2. added after new annotation (PR #142) | MetaNetX ID curated (PR #220) | model.S(606,3687) curated (PR #222)
- H2O + NAD + hypotaurine => H+ + NADH + taurine in the cytoplasm. hypotaurine:NAD+ oxidoreductase, no gene assigned.
- FMNH2 + oxygen + 2-hydroxyethane-1-sulfonate => FMN + glycolaldehyde + 2 H+ + H2O + sulphite in the cytoplasm. FMNH2-dependent alkanesulfonate monooxygenase, no gene assigned.
- 4 H+ + 3 NADPH + sulphite => 3 H2O + hydrogen sulfide + 3 NADP(+) in the cytoplasm. sulfite reductase (NADPH2), encoded by MET10 and MET5. model.S(601,786) curated (PR #222)
- hydrogen sulfide + 2 oxygen => H+ + sulphate in the cytoplasm. Hydrogen sulfide oxidation, no gene assigned. added after the Biolog update (PR #149); general sulfur metabolism_S Source
- ADP + H+ + sulphate => 5'-adenylyl sulfate + phosphate in the cytoplasm. sulfate adenylyltransferase (ADP), encoded by APA1.
- 5'-adenylyl sulfate + ATP => 3'-phospho-5'-adenylyl sulfate + ADP + H+ in the cytoplasm. adenylyl-sulfate kinase, encoded by MET14.
- 3'-phospho-5'-adenylyl sulfate + TRX1 => adenosine 3',5'-bismonophosphate + H+ + sulphite + TRX1 disulphide in the cytoplasm. phosphoadenylyl-sulfate reductase (thioredoxin), encoded by (TRX2 and MET16) or (TRX1 and MET16). model.S(601,680) curated (PR #222)
- adenosine 3',5'-bismonophosphate + H2O => AMP + phosphate in the cytoplasm. 3',5'-bisphosphate nucleotidase, encoded by MET22.
- TRX1 + 3-mercaptopyruvate <=> hydrogen sulfide + pyruvate + TRX1 disulphide in the cytoplasm. 3-mercaptopyruvate sulfurtransferase, encoded by TUM1. Sulfur volatiles curation (PR #296)
- H2O + trithionate <=> sulphate + thiosulfate in the cytoplasm. trithionate thiosulfohydrolase, no gene assigned. Sulfur volatiles curation (PR #296)
- H2O + L-cysteine <=> ammonium + pyruvate + hydrogen sulfide in the cytoplasm. L-cysteine hydrogen-sulfide-lyase (deaminating; pyruvate-forming), encoded by IRC7. Sulfur volatiles curation (PR #296)
- 2-oxoglutarate + L-cysteine <=> L-glutamate + 3-mercaptopyruvate in the cytoplasm. L-cysteine:2-oxoglutarate aminotransferase, no gene assigned. Sulfur volatiles curation (PR #296)